EcscoGEM (Sco-GEM): Cofactor and Prosthetic Group Biosynthesis
Organism: Streptomyces coelicolor A3(2)
34 reactions and 6 genes.
The model file names no subsystems; reactions are grouped by the subsystem or pathway that their identifiers have in BiGG, VMH, KEGG or MetaCyc, so a group may be only a fragment of its pathway.

- 5'-Deoxyadenosine + H2O → 5'-deoxyribose + Adenine in the cytoplasm. 5'-deoxyadenosine nuclosidase, no gene assigned.
- (2S,3S)-2,3-dihydroxy-2,3-dihydrobenzoate + NAD+ → 2,3-dihydroxybenzoate + H+ + NADH in the cytoplasm. 2,3-dihydro-2,3-dihydroxybenzoate dehydrogenase (EC 1.3.1.28), encoded by SCO4168.
- Reduced FMN + O2 → Dialuric acid + 5,6-Dimethylbenzimidazole + D-Erythrose 4-phosphate in the cytoplasm. 5,6-dimethylbenzimidazole synthase (EC 1.14.99.40), no gene assigned.
- Dihydroneopterin + H+ + Phosphate → Dihydroneopterin phosphate + H2O in the cytoplasm. ATP-dependent DNA helicase (EC 3.6.1.-), no gene assigned.
- S-(hydroxymethyl)glutathione → Formaldehyde + Reduced glutathione in the cytoplasm. S-(hydroxymethyl)glutathione synthase (spontaneous) (EC 4.4.1.22), no gene assigned.
- H2O + Heme O → 4 H+ + Heme A in the cytoplasm. Heme A synthase (EC 1.3), encoded by SCO1930.
- ATP + L-Threonine → ADP + H+ + L-Threonine O-3-phosphate in the cytoplasm. threonine-phosphate synthase (EC 2.7.1.177), no gene assigned.
- ATP + H+ + molybdopterin → Adenylated molybdopterin + Diphosphate in the cytoplasm. molybdopterin adenylyltransferase (EC 2.7.7.75), encoded by SCO3179.
- 3-Hydroxyglutaryl-[acyl-carrier protein] methyl ester → Enoylglutaryl-[acyl-carrier protein] methyl ester + H2O in the cytoplasm. 3-Oxo-glutaryl-[ACP] methyl ester dehydratase (EC 4.2.1.59), no gene assigned.
- 3-Hydroxypimeloyl-[acyl-carrier protein] methyl ester → Enoylpimeloyl-[acyl-carrier protein] methyl ester + H2O in the cytoplasm. 3-Oxo-pimeloyl-[ACP] methyl ester dehydratase (EC 4.2.1.59), no gene assigned.
- 5-Amino-6-(5'-phosphoribitylamino)uracil + H2O → 4-(1-D-Ribitylamino)-5-aminouracil + Phosphate in the cytoplasm. pyrimidine phosphatase (EC 3.1.3.-), no gene assigned.
- H2O + Pimeloyl-[acyl-carrier protein] methyl ester → Methanol + Pimeloyl-[acyl-carrier protein] in the cytoplasm. Pimeloyl-[ACP] methyl ester esterase (EC 3.1.1.85), no gene assigned.
- ATP + Pyridoxamine → ADP + H+ + Pyridoxamine 5'-phosphate in the cytoplasm. pyridoxamine kinase (EC 2.7.1.35), no gene assigned.
- ATP + Pyridoxal → ADP + H+ + Pyridoxal 5'-phosphate in the cytoplasm. pyridoxal kinase (EC 2.7.1.35), no gene assigned.
- ATP + Pyridoxine → ADP + H+ + Pyridoxine 5'-phosphate in the cytoplasm. pyridoxine kinase (EC 2.7.1.35), no gene assigned.
- 4 H+ + SufBCD with bound [2Fe-2S] cluster → [2Fe-2S] iron-sulfur cluster + SufBCD scaffold complex in the cytoplasm. SUF [2Fe-2S] Transfer, encoded by SCO1925 and SCO1922 and SCO1924.
- FADH2 + 2 H+ + SufBCD with two bound [2Fe-2S] clusters → FAD + SufBCD with bound [4Fe-4S] cluster in the cytoplasm. SUF [4Fe-4S] Reduction, encoded by SCO1925 and SCO1922 and SCO1924.
- 4 H+ + SufBCD with bound [4Fe-4S] cluster → [4Fe-4S] iron-sulfur cluster + SufBCD scaffold complex in the cytoplasm. SUF [4Fe-4S] Transfer, encoded by SCO1925 and SCO1922 and SCO1924.
- 2 [4Fe-4S] iron-sulfur cluster + Hydrogen peroxide + 2 H+ → 2 [3Fe-4S] damaged iron-sulfur cluster + 2 Fe3+ + 2 H2O in the cytoplasm. iron-sulfur cluster damage (peroxide, spontaneous), spontaneous (no gene).
- [3Fe-4S] damaged iron-sulfur cluster + Fe2+ → [4Fe-4S] iron-sulfur cluster in the cytoplasm. iron-sulfur cluster repair, no gene assigned.
- 2 [4Fe-4S] iron-sulfur cluster + 2 H+ + 2 Nitric oxide → 2 [3Fe-4S] damaged iron-sulfur cluster + 2 Fe3+ + H2O + Nitrous oxide in the cytoplasm. iron-sulfur cluster damage (nitrous oxide, spontaneous), spontaneous (no gene).
- FADH2 + 2 Fe3+ → FAD + 2 Fe2+ + 2 H+ in the cytoplasm. Fe(III) reduction, no gene assigned.
- ATP + Thiamin → ADP + H+ + Thiamin monophosphate in the cytoplasm. thiamine kinase (EC 2.7.1.89), no gene assigned.
- S-Adenosyl-L-methionine + Cobalt-precorrin 5B → S-Adenosyl-L-homocysteine + cobalt-precorrin 6 + H+ in the cytoplasm. S-adenosyl-L-methionine:cobalt-precorrin-5B (C1)-methyltransferase (EC 2.1.1.195), no gene assigned.
- S-Adenosyl-L-homocysteine + cobalt-precorrin 6 + H+ → S-Adenosyl-L-methionine + Cobalt-precorrin 5B in the cytoplasm. S-adenosyl-L-methionine:cobalt-precorrin-5B (C1)-methyltransferase (reversible) (EC 2.1.1.195), no gene assigned.
- 7,8-Dihydrofolate + H+ + NADPH → NADP+ + 5,6,7,8-Tetrahydrofolate in the cytoplasm. dihydrofolate reductase (EC 1.5.1.3), no gene assigned.
- NADP+ + 5,6,7,8-Tetrahydrofolate → 7,8-Dihydrofolate + H+ + NADPH in the cytoplasm. dihydrofolate reductase (reversible) (EC 1.5.1.3), no gene assigned.
- o-Succinylbenzoyl-CoA → CoA + 1,4-Dihydroxy-2-naphthoate in the cytoplasm. naphthoate synthase (EC 4.1.3.36), no gene assigned.
- 2-Oxoglutarate + H+ + Isochorismate → 2-Succinyl-5-enolpyruvyl-6-hydroxy-3-cyclohexene-1-carboxylate + CO2 in the cytoplasm. 2-succinyl-5-enolpyruvyl-6-hydroxy-3-cyclohexene-1-carboxylate synthase (EC 2.2.1.9), no gene assigned.
- 2-Succinyl-5-enolpyruvyl-6-hydroxy-3-cyclohexene-1-carboxylate → SHCHC + Pyruvate in the cytoplasm. 2-succinyl-6-hydroxy-2,4-cyclohexadiene-1-carboxylate synthase (EC 4.2.99.20), no gene assigned.
- SHCHC → H2O + O-succinylbenzoate in the cytoplasm. o-succinylbenzoate synthase (EC 4.2.1.113), no gene assigned.
- ATP + CoA + O-succinylbenzoate → AMP + Diphosphate + o-Succinylbenzoyl-CoA in the cytoplasm. o-succinylbenzoate-CoA ligase (EC 6.2.1.26), no gene assigned.
- SHCHC + Pyruvate → 2-Succinyl-5-enolpyruvyl-6-hydroxy-3-cyclohexene-1-carboxylate in the cytoplasm. 2-succinyl-6-hydroxy-2,4-cyclohexadiene-1-carboxylate synthase (reversible) (EC 4.2.99.20), no gene assigned.
- 2-Succinyl-5-enolpyruvyl-6-hydroxy-3-cyclohexene-1-carboxylate + CO2 → 2-Oxoglutarate + H+ + Isochorismate in the cytoplasm. 2-succinyl-5-enolpyruvyl-6-hydroxy-3-cyclohexene-1-carboxylate synthase (reversible) (EC 2.2.1.9), no gene assigned.